Pathway: Carbapenem biosynthesis - Idiomarina sp. PL1-037
KEGG pathway idp00332
Organism: Idiomarina sp. PL1-037 (Prokaryotes > Bacteria > other Gammaproteobacteria > Idiomarina)
The steps and any description are KEGG's general ones. This genome's genes are matched to them by orthology.
Class: Metabolism > Biosynthesis of other secondary metabolites

Carbapenems are broad-spectrum beta-lactam antibiotics, which are often considered as the antibiotics of last resort. A naturally occurring carbapenem, thienamycin, was first discovered in Streptomyces cattleya. This diagram shows how a simple carbapenem, carbapenem-3-carboxylate, is synthesized from malonyl-CoA and pyrroline-5-carboxylate. For structurally complex carbapenems, such as thienamycin, olivanic acid, epi-thienamycin and carbapenems of the OA-6129 group, uncertainty remains about the mechanism and timing for the inversion of the C-5 carbapenam bridgehead, the desaturation of the C-2/C-3 bond and the attachment of the C-2 and C-6 side chains.

## Reactions
* L-Glutamate => L-Glutamyl 5-phosphate. ATP + L-Glutamate <=> ADP + L-Glutamyl 5-phosphate (R00239, EC 2.7.2.11). Catalysed by glutamate 5-kinase: proB (U0358_10175).
* L-Glutamyl 5-phosphate => L-Glutamate 5-semialdehyde. L-Glutamate 5-semialdehyde + Orthophosphate + NADP+ <=> L-Glutamyl 5-phosphate + NADPH + H+ (R03313, EC 1.2.1.41). Catalysed by glutamate-5-semialdehyde dehydrogenase: U0358_10180.
